A KEGG organism pathway
Organism: Blochmannia endosymbiont of Camponotus (Colobopsis) obliquus 757 (Prokaryotes > Bacteria > Enterobacteria > Blochmanniella)
Genes are placed on KEGG's reference pathway by orthology. The organism may not use every step.

[Reactions]
D-Glucose 1-phosphate <=> UDP-glucose. UTP + D-Glucose 1-phosphate <=> Diphosphate + UDP-glucose (R00289, EC 2.7.7.9). Catalysed by UTP--glucose-1-phosphate uridylyltransferase: galU (BOBLI757_439).
N-Acetyl-alpha-D-glucosamine 1-phosphate => UDP-N-acetyl-alpha-D-glucosamine. UTP + N-Acetyl-alpha-D-glucosamine 1-phosphate <=> Diphosphate + UDP-N-acetyl-alpha-D-glucosamine (R00416, EC 2.7.7.23). Catalysed by bifunctional UDP-N-acetylglucosamine pyrophosphorylase / glucosamine-1-phosphate N-acetyltransferase: glmU (BOBLI757_010).

This pathway is O-Antigen nucleotide sugar biosynthesis - Blochmannia endosymbiont of Camponotus (Colobopsis) obliquus 757.
KEGG pathway ben00541
Class: Metabolism > Glycan biosynthesis and metabolism
